Clostridium_15 (cgj-tang/MAMBO_MCMC_run): Reactions with no subsystem (part 3 of 3)
Organism: an organism or community that the file does not name
357 reactions and 196 genes.

reaction | equation | compartment | EC | gene rule | PMID
rxn10304_c0: isopentadecanoyl-lipoteichoic acid synthesis (n=24), linked, glucose substituted | 24 UDP-glucose + Isopentadecanoyllipoteichoic acid (n=24), linked, unsubstituted <-> 24 UDP + Isopentadecanoyllipoteichoic acid (n=24), linked, glucose substituted | cytosol_0 | 2.4.1.52 | kb|g.376.peg.1454 | -
rxn01923_c0: 2-Methylpropanoyl-CoA:oxygen 2,3-oxidoreductase | O2 + 2 Isobutyryl-CoA -> 2 H2O + 2 Methacrylyl-CoA | cytosol_0 | 1.3.99.2 | (kb|g.376.peg.860) or (kb|g.376.peg.2428) or (kb|g.376.peg.1623) or (kb|g.376.peg.2275) or (kb|g.376.peg.1957) or (kb|g.376.peg.1001) | -
rxn10288_c0: isohexadecanoyl-UDP-glucosyltransferase (monoglucosyl) | UDP-glucose + 1,2-Diisohexadecanoyl-sn-glycerol <-> UDP + Monoglucosyl-1,2 diisohexadecanoylglycerol | cytosol_0 | - | kb|g.376.peg.1038 | -
rxn10279_c0: isohexadecanoyl-UDP-glucosyltransferase (diglucosyl) | UDP-glucose + Monoglucosyl-1,2 diisohexadecanoylglycerol <-> UDP + Diglucosyl-1,2 diisohexadecanoylglycerol | cytosol_0 | - | kb|g.376.peg.1038 | -
rxn05460_c0: 3-Oxooctodecanoyl-ACP:malonyl-[acyl-carrier-protein] C-acyltransferase (decarboxylating) | H+ + hexadecanoyl-acp + Malonyl-acyl-carrierprotein- -> CO2 + ACP + 3-Oxooctodecanoyl-ACP | cytosol_0 | 2.3.1.0 | (kb|g.376.peg.2499) and (kb|g.376.peg.2261) | -
rxn05461_c0: 3-Hydroxyoctodecanoyl-ACP:NADP+ oxidoreductase | NADPH + H+ + 3-Oxooctodecanoyl-ACP <-> NADP + 3-Hydroxyoctodecanoyl-ACP | cytosol_0 | 1.1.1.0 | (kb|g.376.peg.2342) or (kb|g.376.peg.2101) | -
rxn10281_c0: myristoyl-UDP-glucosyltransferase (monoglucosyl) | UDP-glucose + 1,2-Diacyl-sn-glycerol ditetradecanoyl <-> UDP + Monoglucosyl-1,2 dimyristoylglycerol | cytosol_0 | - | kb|g.376.peg.1038 | -
rxn10272_c0: myristoyl-UDP-glucosyltransferase (diglucosyl) | UDP-glucose + Monoglucosyl-1,2 dimyristoylglycerol <-> UDP + Diglucosyl-1,2 dimyristoylglycerol | cytosol_0 | - | kb|g.376.peg.1038 | -
rxn00558_c0: D-Glucose-6-phosphate ketol-isomerase | D-glucose-6-phosphate <-> D-fructose-6-phosphate | cytosol_0 | 5.3.1.9 | kb|g.376.peg.1174 | -
rxn00559_c0: D-Mannose-6-phosphate ketol-isomerase | D-mannose-6-phosphate <-> D-fructose-6-phosphate | cytosol_0 | 5.3.1.8 | kb|g.376.peg.2715 | -
rxn10060_c0: NAD kinase (dTTP) | NAD + TTP <-> NADP + dTDP | cytosol_0 | 2.7.1.23 | kb|g.376.peg.352 | -
rxn05733_c0: cysteine synthase (Thiosulfate) | H2S2O3 + O-Acetyl-L-serine + trdrd -> Acetate + Sulfite + L-Cysteine + trdox | cytosol_0 | 2.5.1.47, 2.5.1.49 | kb|g.376.peg.879 | -
rxn00265_c0: Citrate oxaloacetate-lyase ((pro-3S)-CH2COO- -->acetate) | Citrate <-> Acetate + Oxaloacetate | cytosol_0 | 4.1.3.6 | ((kb|g.376.peg.1838) or (kb|g.376.peg.1064)) or ((kb|g.376.peg.1673) or (kb|g.376.peg.1443)) or ((kb|g.376.peg.1934) or (kb|g.376.peg.1440)) | -
rxn10280_c0: palmitoyl-UDP-glucosyltransferase (monoglucosyl) | UDP-glucose + 1,2-Diacyl-sn-glycerol dihexadecanoyl <-> UDP + Monoglucosyl-1,2 dipalmitoylglycerol | cytosol_0 | - | kb|g.376.peg.1038 | -
rxn10271_c0: palmitoyl-UDP-glucosyltransferase (diglucosyl) | UDP-glucose + Monoglucosyl-1,2 dipalmitoylglycerol <-> UDP + Diglucosyl-1,2 dipalmitoylglycerol | cytosol_0 | - | kb|g.376.peg.1038 | -
rxn10308_c0: myristoyl-lipoteichoic acid synthesis (n=24), linked, N-acetylglucosamine substituted | 24 UDP-N-acetylglucosamine + Myristoyllipoteichoic acid (n=24), linked, unsubstituted <-> 24 UDP + Myristoyllipoteichoic acid (n=24), linked, N-acetyl-D-glucosamine | cytosol_0 | 2.7.8.- | kb|g.376.peg.1063 | -
rxn08840_c0: Lysophospholipase L2 (2-acylglycerophosphoethanolamine, n-C14:1) | H2O + 2-Acyl-sn-glycero-3-phosphoethanolamine tetradec-7-enoyl -> H+ + Glycerophosphoethanolamine + tetradecenoate | cytosol_0 | 3.1.1.5 | kb|g.376.peg.2176 | -
rxn03931_c0: rxn03931 | H2O + DKDI -> H+ + DKH | cytosol_0 | 3.7.1.- | kb|g.376.peg.2516 | -
rxn03932_c0: ATP:5-dehydro-2-deoxy-D-gluconate 6-phosphotransferase | ATP + DKH <-> ADP + DKHP | cytosol_0 | - | (kb|g.376.peg.2691) and (kb|g.376.peg.2622) | -
rxn13782_c0: Protein biosynthesis | -> Protein biosynthesis | cytosol_0 | - | (kb|g.376.peg.344) and (kb|g.376.peg.1066) and (kb|g.376.peg.1196) and (kb|g.376.peg.1397) and (kb|g.376.peg.1885) and (kb|g.376.peg.2641) and (kb|g.376.peg.1946) and (kb|g.376.peg.1113) and (kb|g.376.peg.1035) and (kb|g.376.peg.1864) and (kb|g.376.peg.1760) and (kb|g.376.peg.2201) and (kb|g.376.peg.1312) and (kb|g.376.peg.1523) and (kb|g.376.peg.1877) and (kb|g.376.peg.1520) and (kb|g.376.peg.1125) and (kb|g.376.peg.1560) and (kb|g.376.peg.2389) and (kb|g.376.peg.763) and (kb|g.376.peg.1948) and (kb|g.376.peg.1329) and (kb|g.376.peg.1193) and (kb|g.376.peg.1009) and (kb|g.376.peg.1197) and unknown gene and (kb|g.376.peg.1995) and (kb|g.376.peg.228) and (kb|g.376.peg.1037) and (kb|g.376.peg.1116) and (kb|g.376.peg.1310) and (kb|g.376.peg.2332) and (kb|g.376.peg.1654) and (kb|g.376.peg.1530) and (kb|g.376.peg.250) and (kb|g.376.peg.1907) and (kb|g.376.peg.1160) and (kb|g.376.peg.973) and (kb|g.376.peg.1213) and (kb|g.376.peg.1432) and (kb|g.376.peg.1518) and unknown genes and (kb|g.376.peg.2354) and (kb|g.376.peg.1718) and (kb|g.376.peg.1318) and (kb|g.376.peg.1326) and (kb|g.376.peg.1199) and (kb|g.376.peg.1659) and (kb|g.376.peg.1973) and (kb|g.376.peg.1472) and (kb|g.376.peg.1752) and (kb|g.376.peg.1705) and (kb|g.376.peg.1875) and (kb|g.376.peg.1145) and (kb|g.376.peg.607) and (kb|g.376.peg.2623) and (kb|g.376.peg.1825) and (kb|g.376.peg.1010) and (kb|g.376.peg.1849) and (kb|g.376.peg.1015) and (kb|g.376.peg.280) and (kb|g.376.peg.1685) and (kb|g.376.peg.1128) and (kb|g.376.peg.1398) and unknown gene and (kb|g.376.peg.1677) and (kb|g.376.peg.2281) and (kb|g.376.peg.1624) and (kb|g.376.peg.2024) and (kb|g.376.peg.1337) and (kb|g.376.peg.673) and (kb|g.376.peg.1054) and (kb|g.376.peg.1056) and (kb|g.376.peg.264) and (kb|g.376.peg.1930) and (kb|g.376.peg.1868) | -
rxn13783_c0: DNA replication | -> DNA replication | cytosol_0 | - | (kb|g.376.peg.2001) and (kb|g.376.peg.2140) and (kb|g.376.peg.1002) and unknown genes and (kb|g.376.peg.1275) and ((kb|g.376.peg.920) or (kb|g.376.peg.1725)) and (kb|g.376.peg.981) and ((kb|g.376.peg.823) or (kb|g.376.peg.1662) or (kb|g.376.peg.2119)) and (kb|g.376.peg.690) and unknown gene and (kb|g.376.peg.637) and (kb|g.376.peg.782) and (kb|g.376.peg.938) and (kb|g.376.peg.76) and (kb|g.376.peg.2366) and (kb|g.376.peg.1317) and (kb|g.376.peg.1881) and (kb|g.376.peg.2806) and (kb|g.376.peg.85) and (kb|g.376.peg.733) and unknown gene and (kb|g.376.peg.115) | -
rxn08847_c0: Lysophospholipase L2 (2-acylglycerophosphoglycerol, n-C14:1) | H2O + 2-Acyl-sn-glycero-3-phosphoglycerol tetradec-7-enoyl -> H+ + Glycerophosphoglycerol + tetradecenoate | cytosol_0 | 3.1.1.5 | kb|g.376.peg.2176 | -
rxn05417_c0: 6-methyl-heptanoyl-ACP:malonyl-[acyl-carrier-protein] C-acyltransferase (decarboxylating) | H+ + Malonyl-acyl-carrierprotein- + 6-methyl-heptanoyl-ACP -> CO2 + ACP + 8-methyl-3-oxo-nonanoyl-ACP | cytosol_0 | 2.3.1.0 | (kb|g.376.peg.2499) and (kb|g.376.peg.2261) | -
rxn05418_c0: 8-methyl-3-oxo-nonanoyl-ACP:NADP+ oxidoreductase | NADPH + H+ + 8-methyl-3-oxo-nonanoyl-ACP <-> NADP + 8-methyl-3-hydroxy-nonanoyl-ACP | cytosol_0 | 1.1.1.0 | (kb|g.376.peg.2342) or (kb|g.376.peg.2101) | -
rxn10305_c0: anteisopentadecanoyl-lipoteichoic acid synthesis (n=24), linked, glucose substituted | 24 UDP-glucose + Anteisopentadecanoyllipoteichoic acid (n=24), linked, unsubstituted <-> 24 UDP + Anteisopentadecanoyllipoteichoic acid (n=24), linked, glucose substituted | cytosol_0 | 2.4.1.52 | kb|g.376.peg.1454 | -
rxn08808_c0: Lysophospholipase L1 (2-acylglycerophosphoethanolamine, n-C18:0) (periplasm) | H2O + H+ + L-2-Lysophosphatidylethanolamine -> Glycerophosphoethanolamine + ocdca | cytosol_0 | 3.1.1.5 | kb|g.376.peg.2176 | -
rxn05421_c0: 8-methyl-nonanoyl-ACP:malonyl-[acyl-carrier-protein] C-acyltransferase (decarboxylating) | H+ + Malonyl-acyl-carrierprotein- + 8-methyl-nonanoyl-ACP -> CO2 + ACP + 10-methyl-3-oxo-undecanoyl-ACP | cytosol_0 | 2.3.1.0 | (kb|g.376.peg.2499) and (kb|g.376.peg.2261) | -
rxn05422_c0: 10-methyl-3-oxo-undecanoyl-ACP:NADP+ oxidoreductase | NADPH + H+ + 10-methyl-3-oxo-undecanoyl-ACP <-> NADP + 10-methyl-3-hydroxy-undecanoyl-ACP | cytosol_0 | 1.1.1.0 | (kb|g.376.peg.2342) or (kb|g.376.peg.2101) | -
rxn09996_c0: teichuronic acid (n=45), unlinked, GalNAc-GlcA repeated | 45 UDPglucuronate + 45 UDP-N-acetyl-D-galactosamine <-> 45 UDP + 45 H+ + 45 UMP + teichuronic acid (GlcA + GalNac, 45 repeating unit) | cytosol_0 | - | unknown genes and (kb|g.376.peg.1878) and unknown genes | -
rxn10287_c0: anteisopentadecanoyl-UDP-glucosyltransferase (monoglucosyl) | UDP-glucose + 1,2-Dianteisopentadecanoyl-sn-glycerol <-> UDP + Monoglucosyl-1,2 dianteisopentadecanoylglycerol | cytosol_0 | - | kb|g.376.peg.1038 | -
rxn10278_c0: anteisopentadecanoyl-UDP-glucosyltransferase (diglucosyl) | UDP-glucose + Monoglucosyl-1,2 dianteisopentadecanoylglycerol <-> UDP + Diglucosyl-1,2 dianteisopentadecanoylglycerol | cytosol_0 | - | kb|g.376.peg.1038 | -
rxn10315_c0: isohexadecanoyl-lipoteichoic acid synthesis (n=24), linked, N-acetylglucosamine substituted | 24 UDP-N-acetylglucosamine + Isohexadecanoyllipoteichoic acid (n=24), linked, unsubstituted <-> 24 UDP + Isohexadecanoyllipoteichoic acid (n=24), linked, N-acetyl-D-glucosamine | cytosol_0 | 2.7.8.- | kb|g.376.peg.1063 | -
rxn10298_c0: palmitoyl-lipoteichoic acid synthesis (n=24), linked, glucose substituted | 24 UDP-glucose + Palmitoyllipoteichoic acid (n=24), linked, unsubstituted <-> 24 UDP + Palmitoyllipoteichoic acid (n=24), linked, glucose substituted | cytosol_0 | 2.4.1.52 | kb|g.376.peg.1454 | -
rxn01241_c0: Dihydrolipoamide:NAD+ oxidoreductase | NAD + Dihydrolipoamide <-> NADH + H+ + Lipoamide | cytosol_0 | 1.8.1.4 | kb|g.376.peg.1122 | -
rxn09296_c0: hydrogen peroxide reductase (thioredoxin) | H2O2 + trdrd -> 2 H2O + trdox | cytosol_0 | 1.11.1.- | kb|g.376.peg.1582 | -
rxn10306_c0: isohexadecanoyl-lipoteichoic acid synthesis (n=24), linked, glucose substituted | 24 UDP-glucose + Isohexadecanoyllipoteichoic acid (n=24), linked, unsubstituted <-> 24 UDP + Isohexadecanoyllipoteichoic acid (n=24), linked, glucose substituted | cytosol_0 | 2.4.1.52 | kb|g.376.peg.1454 | -
rxn10284_c0: anteisoheptadecanoyl-UDP-glucosyltransferase (monoglucosyl) | UDP-glucose + 1,2-Dianteisoheptadecanoyl-sn-glycerol <-> UDP + Monoglucosyl-1,2 dianteisoheptadecanoylglycerol | cytosol_0 | - | kb|g.376.peg.1038 | -
rxn10275_c0: anteisoheptadecanoyl-UDP-glucosyltransferase (diglucosyl) | UDP-glucose + Monoglucosyl-1,2 dianteisoheptadecanoylglycerol <-> UDP + Diglucosyl-1,2 dianteisoheptadecanoylglycerol | cytosol_0 | - | kb|g.376.peg.1038 | -
rxn10293_c0: anteisoheptadecanoyl-lipoteichoic acid synthesis (n=24), linked, unsubstituted | 24 CDPglycerol + Diglucosyl-1,2 dianteisoheptadecanoylglycerol -> 24 CMP + Anteisoheptadecanoyllipoteichoic acid (n=24), linked, unsubstituted | cytosol_0 | 2.7.8.12 | unknown gene | -
rxn10302_c0: anteisoheptadecanoyl-lipoteichoic acid synthesis (n=24), linked, glucose substituted | 24 UDP-glucose + Anteisoheptadecanoyllipoteichoic acid (n=24), linked, unsubstituted <-> 24 UDP + Anteisoheptadecanoyllipoteichoic acid (n=24), linked, glucose substituted | cytosol_0 | 2.4.1.52 | kb|g.376.peg.1454 | -
rxn10311_c0: anteisoheptadecanoyl-lipoteichoic acid synthesis (n=24), linked, N-acetylglucosamine substituted | 24 UDP-N-acetylglucosamine + Anteisoheptadecanoyllipoteichoic acid (n=24), linked, unsubstituted <-> 24 UDP + Anteisoheptadecanoyllipoteichoic acid (n=24), linked, N-acetyl-D-glucosamine | cytosol_0 | 2.7.8.- | kb|g.376.peg.1063 | -
rxn10320_c0: anteisoheptadecanoyl-lipoteichoic acid synthesis (n=24), unlinked, D-alanine substituted | 24 ATP + 24 D-Alanine + Anteisoheptadecanoyllipoteichoic acid (n=24), linked, unsubstituted -> 24 PPi + 24 AMP + Anteisoheptadecanoyllipoteichoic acid (n=24), linked, D-alanine substituted | cytosol_0 | - | unknown gene | -
rxn10303_c0: isotetradecanoyl-lipoteichoic acid synthesis (n=24), linked, glucose substituted | 24 UDP-glucose + Isotetradecanoyllipoteichoic acid (n=24), linked, unsubstituted <-> 24 UDP + Isotetradecanoyllipoteichoic acid (n=24), linked, glucose substituted | cytosol_0 | 2.4.1.52 | kb|g.376.peg.1454 | -
rxn13784_c0: RNA transcription | -> RNA transcription | cytosol_0 | - | unknown gene and ((kb|g.376.peg.2239) or (kb|g.376.peg.1357)) and (kb|g.376.peg.2529) and unknown gene and (kb|g.376.peg.1438) and unknown gene and (kb|g.376.peg.598) and (kb|g.376.peg.1798) and (kb|g.376.peg.1378) and unknown gene and (kb|g.376.peg.483) and (kb|g.376.peg.1272) and (kb|g.376.peg.117) | -
rxn10283_c0: isoheptadecanoyl-UDP-glucosyltransferase (monoglucosyl) | UDP-glucose + 1,2-Diisoheptadecanoyl-sn-glycerol <-> UDP + Monoglucosyl-1,2 diisoheptadecanoylglycerol | cytosol_0 | - | kb|g.376.peg.1038 | -
rxn10274_c0: isoheptadecanoyl-UDP-glucosyltransferase (diglucosyl) | UDP-glucose + Monoglucosyl-1,2 diisoheptadecanoylglycerol <-> UDP + Diglucosyl-1,2 diisoheptadecanoylglycerol | cytosol_0 | - | kb|g.376.peg.1038 | -
rxn10292_c0: isoheptadecanoyl-lipoteichoic acid synthesis (n=24), linked, unsubstituted | 24 CDPglycerol + Diglucosyl-1,2 diisoheptadecanoylglycerol -> 24 CMP + Isoheptadecanoyllipoteichoic acid (n=24), linked, unsubstituted | cytosol_0 | 2.7.8.12 | unknown gene | -
rxn10310_c0: isoheptadecanoyl-lipoteichoic acid synthesis (n=24), linked, N-acetylglucosamine substituted | 24 UDP-N-acetylglucosamine + Isoheptadecanoyllipoteichoic acid (n=24), linked, unsubstituted <-> 24 UDP + Isoheptadecanoyllipoteichoic acid (n=24), linked, N-acetyl-D-glucosamine | cytosol_0 | 2.7.8.- | kb|g.376.peg.1063 | -
rxn10301_c0: isoheptadecanoyl-lipoteichoic acid synthesis (n=24), linked, glucose substituted | 24 UDP-glucose + Isoheptadecanoyllipoteichoic acid (n=24), linked, unsubstituted <-> 24 UDP + Isoheptadecanoyllipoteichoic acid (n=24), linked, glucose substituted | cytosol_0 | 2.4.1.52 | kb|g.376.peg.1454 | -
rxn10319_c0: isoheptadecanoyl-lipoteichoic acid synthesis (n=24), unlinked, D-alanine substituted | 24 ATP + 24 D-Alanine + Isoheptadecanoyllipoteichoic acid (n=24), linked, unsubstituted -> 24 PPi + 24 AMP + Isoheptadecanoyllipoteichoic acid (n=24), linked, D-alanine substituted | cytosol_0 | - | unknown gene | -
rxn10286_c0: isopentadecanoyl-UDP-glucosyltransferase (monoglucosyl) | UDP-glucose + 1,2-Diisopentadecanoyl-sn-glycerol <-> UDP + Monoglucosyl-1,2 diisopentadecanoylglycerol | cytosol_0 | - | kb|g.376.peg.1038 | -
rxn10277_c0: isopentadecanoyl-UDP-glucosyltransferase (diglucosyl) | UDP-glucose + Monoglucosyl-1,2 diisopentadecanoylglycerol <-> UDP + Diglucosyl-1,2 diisopentadecanoylglycerol | cytosol_0 | - | kb|g.376.peg.1038 | -
rxn08792_c0: L-Lactate dehydrogenase (ubiquinone) | L-Lactate + Ubiquinone-8 -> Pyruvate + Ubiquinol-8 | cytosol_0 | 1.1.2.3 | kb|g.376.peg.1950 | -
rxn05413_c0: 4-methyl-pentanoyl-ACP:malonyl-[acyl-carrier-protein] C-acyltransferase (decarboxylating) | H+ + Malonyl-acyl-carrierprotein- + 4-methyl-pentanoyl-ACP -> CO2 + ACP + 6-methyl-3-oxo-heptanoyl-ACP | cytosol_0 | 2.3.1.0 | (kb|g.376.peg.2499) and (kb|g.376.peg.2261) | -
rxn05414_c0: 6-methyl-3-oxo-heptanoyl-ACP:NADP+ oxidoreductase | NADPH + H+ + 6-methyl-3-oxo-heptanoyl-ACP <-> NADP + 6-methyl-3-hydroxy-heptanoyl-ACP | cytosol_0 | 1.1.1.0 | (kb|g.376.peg.2342) or (kb|g.376.peg.2101) | -
rxn10299_c0: myristoyl-lipoteichoic acid synthesis (n=24), linked, glucose substituted | 24 UDP-glucose + Myristoyllipoteichoic acid (n=24), linked, unsubstituted <-> 24 UDP + Myristoyllipoteichoic acid (n=24), linked, glucose substituted | cytosol_0 | 2.4.1.52 | kb|g.376.peg.1454 | -
rxn00950_c0: Cystathionine L-homocysteine-lyase (deaminating) | H2O + Cystathionine -> NH3 + Pyruvate + Homocysteine | cytosol_0 | 4.4.1.8 | kb|g.376.peg.2260 | -
rxn00955_c0: S-(5-deoxy-D-ribos-5-yl)-L-homocysteine homocysteine-lyase | D-Ribose + Homocysteine -> H2O + S-Ribosylhomocysteine | cytosol_0 | 4.4.1.21 | unknown gene | -
rxn05293_c0: MECDPDH | NADH + H+ + 2-C-methyl-D-erythritol2-4-cyclodiphosphate -> H2O + NAD + 1-Hydroxy-2-methyl-2-butenyl 4-diphosphate | cytosol_0 | - | kb|g.376.peg.745 | -
rxn09562_c0: guanylate kinase (GMP:dATP) | dATP + GMP <-> GDP + dADP | cytosol_0 | - | kb|g.376.peg.79 | -
rxn08655_c0: Glycolate oxidase | Glycolate + Ubiquinone-8 <-> Glyoxalate + Ubiquinol-8 | cytosol_0 | - | unknown gene and (kb|g.376.peg.2032) and unknown gene | -
rxn05734_c0: aldehyde dehydrogenase (glyoxylate, NAD) | H2O + NAD + Glyoxalate <-> NADH + 2 H+ + Oxalate | cytosol_0 | - | kb|g.376.peg.1379 | -
rxn10307_c0: palmitoyl-lipoteichoic acid synthesis (n=24), linked, N-acetylglucosamine substituted | 24 UDP-N-acetylglucosamine + Palmitoyllipoteichoic acid (n=24), linked, unsubstituted <-> 24 UDP + Palmitoyllipoteichoic acid (n=24), linked, N-acetyl-D-glucosamine | cytosol_0 | 2.7.8.- | kb|g.376.peg.1063 | -
rxn05429_c0: 12-methyl-tridecanoyl-ACP:malonyl-[acyl-carrier-protein] C-acyltransferase (decarboxylating) | H+ + Malonyl-acyl-carrierprotein- + 12-methyl-tridecanoyl-ACP -> CO2 + ACP + 14-methyl-3-oxo-pentadecanoyl-ACP | cytosol_0 | 2.3.1.0 | (kb|g.376.peg.2499) and (kb|g.376.peg.2261) | -
rxn05430_c0: 14-methyl-3-oxo-pentadecanoyl-ACP:NADP+ oxidoreductase | NADPH + H+ + 14-methyl-3-oxo-pentadecanoyl-ACP <-> NADP + 14-methyl-3-hydroxy-pentadecanoyl-ACP | cytosol_0 | 1.1.1.0 | (kb|g.376.peg.2342) or (kb|g.376.peg.2101) | -
rxn10052_c0: adenylate kinase (Inorganic triphosphate) | AMP + H+ + Triphosphate <-> ADP + PPi | cytosol_0 | - | kb|g.376.peg.1626 | -
rxn10285_c0: isotetradecanoyl-UDP-glucosyltransferase (monoglucosyl) | UDP-glucose + 1,2-Diisotetradecanoyl-sn-glycerol <-> UDP + Monoglucosyl-1,2 diisotetradecanoylglycerol | cytosol_0 | - | kb|g.376.peg.1038 | -
rxn10276_c0: isotetradecanoyl-UDP-glucosyltransferase (diglucosyl) | UDP-glucose + Monoglucosyl-1,2 diisotetradecanoylglycerol <-> UDP + Diglucosyl-1,2 diisotetradecanoylglycerol | cytosol_0 | - | kb|g.376.peg.1038 | -
rxn10312_c0: isotetradecanoyl-lipoteichoic acid synthesis (n=24), linked, N-acetylglucosamine substituted | 24 UDP-N-acetylglucosamine + Isotetradecanoyllipoteichoic acid (n=24), linked, unsubstituted <-> 24 UDP + Isotetradecanoyllipoteichoic acid (n=24), linked, N-acetyl-D-glucosamine | cytosol_0 | 2.7.8.- | kb|g.376.peg.1063 | -
rxn08819_c0: Lysophospholipase L2 (2-acylglycerophosphotidate, n-C14:1) | H2O + 2-tetradec-7-enoyl-sn-glycerol 3-phosphate -> H+ + Glycerol-3-phosphate + tetradecenoate | cytosol_0 | 3.1.1.5 | kb|g.376.peg.2176 | -
rxn05425_c0: 10-methyl-undecanoyl-ACP:malonyl-[acyl-carrier-protein] C-acyltransferase (decarboxylating) | H+ + Malonyl-acyl-carrierprotein- + 10-methyl-undecanoyl-ACP -> CO2 + ACP + 12-methyl-3-oxo-tridecanoyl-ACP | cytosol_0 | 2.3.1.0 | (kb|g.376.peg.2499) and (kb|g.376.peg.2261) | -
rxn05426_c0: 12-methyl-3-oxo-tridecanoyl-ACP:NADP+ oxidoreductase | NADPH + H+ + 12-methyl-3-oxo-tridecanoyl-ACP <-> NADP + 12-methyl-3-hydroxy-tridecanoyl-ACP | cytosol_0 | 1.1.1.0 | (kb|g.376.peg.2342) or (kb|g.376.peg.2101) | -
rxn05735_c0: aldehyde dehydrogenase (aminoacetaldehyde, NAD) | H2O + NAD + Aminoacetaldehyde -> NADH + Glycine + 2 H+ | cytosol_0 | - | kb|g.376.peg.1379 | -
rxn12638_c0: aminopeptidase | H2O + gly-pro-L -> Glycine + H+ + L-Proline | cytosol_0 | - | (kb|g.376.peg.253) or (kb|g.376.peg.1929) or (kb|g.376.peg.1185) or (kb|g.376.peg.1180) | -
rxn12643_c0: aminopeptidase | H2O + Ala-Leu -> L-Alanine + L-Leucine | cytosol_0 | 3.4.13.18 | (kb|g.376.peg.253) or (kb|g.376.peg.1929) or (kb|g.376.peg.1185) or (kb|g.376.peg.1180) | -
rxn10314_c0: anteisopentadecanoyl-lipoteichoic acid synthesis (n=24), linked, N-acetylglucosamine substituted | 24 UDP-N-acetylglucosamine + Anteisopentadecanoyllipoteichoic acid (n=24), linked, unsubstituted <-> 24 UDP + Anteisopentadecanoyllipoteichoic acid (n=24), linked, N-acetyl-D-glucosamine | cytosol_0 | 2.7.8.- | kb|g.376.peg.1063 | -
rxn00743_c0: Glycerone phosphate phosphohydrolase (alkaline optimum) | H2O + Glycerone-phosphate <-> Phosphate + H+ + Glycerone | cytosol_0 | 3.1.3.1, 3.1.3.2 | kb|g.376.peg.2533 | -
rxn10282_c0: stearoyl-UDP-glucosyltransferase (monoglucosyl) | UDP-glucose + 1,2-Diacyl-sn-glycerol dioctadecanoyl <-> UDP + Monoglucosyl-1,2 distearoylglycerol | cytosol_0 | - | kb|g.376.peg.1038 | -
rxn10273_c0: stearoyl-UDP-glucosyltransferase (diglucosyl) | UDP-glucose + Monoglucosyl-1,2 distearoylglycerol <-> UDP + Diglucosyl-1,2 distearoylglycerol | cytosol_0 | - | kb|g.376.peg.1038 | -
rxn10291_c0: stearoyl-lipoteichoic acid synthesis (n=24), linked, unsubstituted | 24 CDPglycerol + Diglucosyl-1,2 distearoylglycerol -> 24 CMP + Stearoyllipoteichoic acid (n=24), linked, unsubstituted | cytosol_0 | 2.7.8.12 | unknown gene | -
rxn10309_c0: stearoyl-lipoteichoic acid synthesis (n=24), linked, N-acetylglucosamine substituted | 24 UDP-N-acetylglucosamine + Stearoyllipoteichoic acid (n=24), linked, unsubstituted <-> 24 UDP + Stearoyllipoteichoic acid (n=24), linked, N-acetyl-D-glucosamine | cytosol_0 | 2.7.8.- | kb|g.376.peg.1063 | -
rxn10300_c0: stearoyl-lipoteichoic acid synthesis (n=24), linked, glucose substituted | 24 UDP-glucose + Stearoyllipoteichoic acid (n=24), linked, unsubstituted <-> 24 UDP + Stearoyllipoteichoic acid (n=24), linked, glucose substituted | cytosol_0 | 2.4.1.52 | kb|g.376.peg.1454 | -
rxn10318_c0: stearoyl-lipoteichoic acid synthesis (n=24), unlinked, D-alanine substituted | 24 ATP + 24 D-Alanine + Stearoyllipoteichoic acid (n=24), linked, unsubstituted -> 24 PPi + 24 AMP + Stearoyllipoteichoic acid (n=24), linked, D-alanine substituted | cytosol_0 | - | unknown gene | -
rxn01879_c0: Propane-1,2-diol:NAD+ 1-oxidoreductase | NADP + 1,2-Propanediol <-> NADPH + H+ + Lactaldehyde | cytosol_0 | 1.1.1.21 | kb|g.376.peg.172 | -
rxn10313_c0: isopentadecanoyl-lipoteichoic acid synthesis (n=24), linked, N-acetylglucosamine substituted | 24 UDP-N-acetylglucosamine + Isopentadecanoyllipoteichoic acid (n=24), linked, unsubstituted <-> 24 UDP + Isopentadecanoyllipoteichoic acid (n=24), linked, N-acetyl-D-glucosamine | cytosol_0 | 2.7.8.- | kb|g.376.peg.1063 | -
rxn02268_c0: (S)-2-methylbutanoyl-CoA:oxygen 2,3-oxidoreductase | O2 + 2 2-Methylbutyryl-CoA -> 2 H2O + 2 Tiglyl-CoA | cytosol_0 | 1.3.99.2 | (kb|g.376.peg.860) or (kb|g.376.peg.2428) or (kb|g.376.peg.1623) or (kb|g.376.peg.2275) or (kb|g.376.peg.1957) or (kb|g.376.peg.1001) | -
rxn04132_c0: rxn04132 | H2O + 5-Hydroxyisourate -> CO2 + (R)-Allantoin | cytosol_0 | - | unknown gene | -
rxn04133_c0: rxn04133 | H2O + 5-Hydroxyisourate -> CO2 + Allantoin | cytosol_0 | - | unknown gene | -
rxn14012_c0: (E)-nonaprenyl-diphosphate:isopentenyl-diphosphatenonaprenyltranstransferase | PPi + all trans Decaprenyl diphosphate -> Isopentenyldiphosphate + Solanesyl diphosphate | cytosol_0 | 2.5.1.- | unknown gene | -
rxn03892_c0: PPTT | Isopentenyldiphosphate + pendp -> PPi + all-trans-Hexaprenyl diphosphate | cytosol_0 | 2.5.1.-, 2.5.1.33 | kb|g.376.peg.55 | -
rxn03891_c0: trans-hexaprenyltranstransferase | Isopentenyldiphosphate + all-trans-Hexaprenyl diphosphate <-> PPi + all-trans-Heptaprenyl diphosphate | cytosol_0 | 2.5.1.-, 2.5.1.30 | unknown gene and (kb|g.376.peg.55) | -
rxn05028_c0: (E)-octaprenyl-diphosphate:isopentenyl-diphosphate | PPi + Solanesyl diphosphate -> Isopentenyldiphosphate + Farnesylfarnesylgeraniol | cytosol_0 | 2.5.1.-, 2.5.1.84, 2.5.1.85 | unknown gene | -
rxn11545_c0: Precorrin 3A + Oxygen <=> Precorrin 3B | Precorrin 3B -> 0.5 O2 + Precorrin 3A | cytosol_0 | - | unknown gene | -
rxn13139_c0: Nucleoside triphosphatase | 3 Phosphate + 3 H+ + Guanosine -> 3 H2O + GTP | cytosol_0 | - | unknown gene | -
rxn12224_c0: 2-octaprenyl-6-methoxyphenol hydroxylase | O2 + 2-Octaprenyl-6-methoxyphenol -> H2O + 2-Octaprenyl-6-methoxy-1,4-benzoquinone | cytosol_0 | - | unknown gene | -
rxn10482_c0: cob(II)yrinic acid a,c-diamide reductase | NAD + H+ + 2 Cob(I)yrinate diamide -> NADH + 2 Cob(II)yrinate diamide | cytosol_0 | - | unknown gene | -
rxn10197_c0: TECA4S | H2O + 30 UDP-glucose + 30 UDP-N-acetyl-D-galactosamine -> 30 UDP + 30 UMP + tcam | cytosol_0 | - | unknown gene | -
rxn12225_c0: 2-octaprenylphenol hydroxylase | O2 + 2 2-Octaprenylphenol -> 2 2-Octaprenyl-6-hydroxyphenol | cytosol_0 | - | unknown gene | -
rxn10192_c0: CDP-glycerol:poly(glycerophosphate) glycerophosphotransferase | 45 CDPglycerol + N-Acetyl-beta-D-mannosaminyl-1,4-N-acetyl-D- glucosaminyldiphosphoundecaprenol -> 45 CMP + Prenol-45n teichoic acid | cytosol_0 | 2.7.8.12 | unknown gene | -
rxn10193_c0: Poly(glycerol-phosphate) alpha-glucosyltransferase | 45 UDP-glucose + Prenol-45n teichoic acid <-> 45 UDP + Prenol-45n teichoic acid-glucose substituted | cytosol_0 | 2.4.1.52 | kb|g.376.peg.1454 | -
rxn10191_c0: D-alanine-poly(phosphoribitol) ligase | 45 ATP + 45 D-Alanine + Prenol-45n teichoic acid -> 45 PPi + 45 AMP + Prenol-45n teichoic acid-alanine substituted | cytosol_0 | 6.1.1.13 | unknown gene | -
rxn09997_c0: 4-amino-5-hydroxymethyl-2-methylpyrimidine synthetase | 0.5 O2 + Phosphate + 2 H+ + Glycolaldehyde + Toxopyrimidine -> H2O + AIR | cytosol_0 | - | unknown gene | -
rxn08527_c0: fumarate reductase | Fumarate + Menaquinol 8 <-> Succinate + Menaquinone 8 | cytosol_0 | 1.3.99.1 | unknown genes and ((kb|g.376.peg.1625) or (kb|g.376.peg.187) or (kb|g.376.peg.2500) or (kb|g.376.peg.217)) | -
rxn08528_c0: fumarate reductase | Fumarate + 2-Demethylmenaquinol 8 <-> Succinate + 2-Demethylmenaquinone 8 | cytosol_0 | 1.3.99.1 | unknown genes and ((kb|g.376.peg.1625) or (kb|g.376.peg.187) or (kb|g.376.peg.2500) or (kb|g.376.peg.217)) | -
rxn08657_c0: Glycolate oxidase | Glycolate + 2-Demethylmenaquinone 8 -> Glyoxalate + 2-Demethylmenaquinol 8 | cytosol_0 | - | unknown gene and (kb|g.376.peg.2032) and unknown gene | -
rxn10094_c0: S-adenosylmethione:2-demethylmenaquinone methyltransferase | S-Adenosyl-L-methionine + 2-Demethylmenaquinone 8 -> S-Adenosyl-homocysteine + H+ + Menaquinone 8 | cytosol_0 | - | unknown gene | -
rxn04046_c0: S-adenosyl-L-methionine:cobalt-factor-II C20-methyltransferase | S-Adenosyl-L-methionine + Cobalt-precorrin 2 <-> S-Adenosyl-homocysteine + H+ + Cobalt-precorrin 3 | cytosol_0 | 2.1.1.151 | kb|g.376.peg.2104 | -
rxn13661_c0: S-adenosylmethione:2-demthylmenaquinone methyltransferase (menaquinone 7) | S-Adenosyl-homocysteine + H+ + Menaquinone 7 -> S-Adenosyl-L-methionine + 2dmmq7 | cytosol_0 | - | unknown gene | -
rxn08180_c0: Biotin synthase | S-Adenosyl-L-methionine + S + Dethiobiotin -> L-Methionine + H+ + BIOT + 5'-Deoxyadenosine | cytosol_0 | 2.8.1.6 | kb|g.376.peg.950 | -
rxn05267_c0: DHNAOT7 | NADH + CO2 + PPi + 2dmmq7 -> NAD + 1-4-Dihydroxy-2-naphthoate + all-trans-Heptaprenyl diphosphate | cytosol_0 | - | unknown gene | -
rxn02898_c0: O-Succinylbenzoyl-CoA 1,4-dihydroxy-2-naphthoate-lyase | CoA + 1-4-Dihydroxy-2-naphthoate -> Succinylbenzoyl-CoA | cytosol_0 | 4.1.3.36 | unknown gene | -
rxn08793_c0: L-Lactate dehydrogenase (menaquinone) | L-Lactate + Menaquinone 8 -> Pyruvate + Menaquinol 8 | cytosol_0 | 1.1.2.3 | kb|g.376.peg.1950 | -
rxn08656_c0: Glycolate oxidase | Glycolate + Menaquinone 8 -> Glyoxalate + Menaquinol 8 | cytosol_0 | - | unknown gene and (kb|g.376.peg.2032) and unknown gene | -
rxn08336_c0: dihydroorotic acid (menaquinone-8) | S-Dihydroorotate + Menaquinone 8 -> Orotate + Menaquinol 8 | cytosol_0 | 1.3.3.1 | ((kb|g.376.peg.2415) or (kb|g.376.peg.1770)) and ((kb|g.376.peg.2789) or (kb|g.376.peg.1887)) | -
rxn13012_c0: Inositol-pentakisphosphate 2-kinase | 6 ADP + Phytate -> 6 ATP + L-Inositol | cytosol_0 | - | unknown gene | -
rxn09119_c0: Phytase (periplasm) | 6 Phosphate + 6 H+ + L-Inositol -> 6 H2O + Phytate | cytosol_0 | - | unknown gene | -